Genome-scale model of Yarrowia lipolytica W29 (yhong075-sketch/iyali26_gem): Riboflavin metabolism
Organism: Yarrowia lipolytica
11 reactions and 15 genes.

1. 3,4-dihydroxy-2-butanone-4-phosphate synthase, EC 4.1.99.12
   D-ribulose 5-phosphate → formate + 2-hydroxy-3-oxobutyl phosphate  (cytoplasm)
   Genes: YALI1_B12042g
   KEGG R07281; MetaNetX MNXR190886

2. riboflavin synthase, EC 2.5.1.78
   2-hydroxy-3-oxobutyl phosphate + 5-amino-6-(D-ribitylamino)uracil → 2 H2O + phosphate + 6,7-dimethyl-8-(1-D-ribityl)lumazine  (cytoplasm)
   Genes: YALI1_A12284g
   MetaNetX MNXR179128

3. riboflavin synthase, EC 2.5.1.9
   2 6,7-dimethyl-8-(1-D-ribityl)lumazine → riboflavin + 5-amino-6-(D-ribitylamino)uracil  (cytoplasm)
   Genes: YALI1_C01520g
   MetaNetX MNXR179128

4. riboflavin kinase, EC 2.7.1.26
   ATP + riboflavin → ADP + FMN  (cytoplasm)
   Genes: COBRAProtein603
   KEGG R00549; MetaNetX MNXR198808

5. FMN adenylyltransferase, EC 2.7.7.2
   ATP + FMN → diphosphate + FAD  (cytoplasm)
   Genes: YALI1_D33889g
   KEGG R00161; MetaNetX MNXR198814

6. acid phosphatase (secreted), EC 3.1.3.2
   FMN + H2O → phosphate + riboflavin  (extracellular)
   Genes: YALI1_C09285g or (YALI1_A12688g and COBRAProtein92 and YALI1_E38701g and COBRAProtein94 and YALI1_F30289g and YALI1_F33143g)
   KEGG R00548; MetaNetX MNXR198812

7. GTP cyclohydrolase II, EC 3.5.4.25
   3 H2O + GTP → 2 H+_p+1 + formate + 2,5-diamino-4-hydroxy-6-(5-phosphoribosylamino)pyrimidine + diphosphate  (cytoplasm)
   Genes: YALI1_E02885g
   MetaNetX MNXR198476

8. 2,5-diamino-6-ribosylamino-4(3H)-pyrimidinone 5'-phosphate reductase (NADPH), EC 1.1.1.302
   3 H+_p+1 + 2,5-diamino-4-hydroxy-6-(5-phosphoribosylamino)pyrimidine + NADPH → 2,5-diamino-6-(5-phosphono)ribitylamino-4(3H)-pyrimidinone + NADP(+)_C21H28N7O17P3  (cytoplasm)
   Genes: YALI1_D08339g
   Rhea 27278, 27279; KEGG R09376; MetaNetX MNXR112804

9. 2,5-diamino-6-ribitylamino-4(3H)-pyrimidinone 5'-phosphate deaminase, EC 3.5.4.-, 5.4.99.28
   H2O + 2,5-diamino-6-(5-phosphono)ribitylamino-4(3H)-pyrimidinone → 2 H+_p+1 + 5-amino-6-(5-phosphoribitylamino)uracil + ammonium  (cytoplasm)
   Genes: YALI1_F16069g
   MetaNetX MNXR196257

10. riboflavin kinase, EC 2.7.1.26
   ATP + riboflavin → ADP + FMN  (mitochondria)
   Genes: COBRAProtein603
   KEGG R00549; MetaNetX MNXR198808

11. FMN adenylyltransferase, EC 2.7.7.2
   ATP + FMN → diphosphate + FAD  (mitochondria)
   KEGG R00161; MetaNetX MNXR198814